Lactobacillus aquaticus DSM 21051 (Tjmoutinho/Lactobacillus): Folate biosynthesis
Organism: Liquorilactobacillus aquaticus DSM 21051
9 reactions and 7 genes.
The model file names no subsystems; reactions are grouped by the subsystem or pathway that their identifiers have in BiGG, VMH, KEGG or MetaCyc, so a group may be only a fragment of its pathway.

1. 2-amino-4-hydroxy-6-hydroxymethyl-7,8-dihydropteridine-diphosphate:4-aminobenzoate 2-amino-4-hydroxydihydropteridine-6-methenyltransferase, EC 2.5.1.15
   ABEE + 2-Amino-4-hydroxy-6-hydroxymethyl-7-8-dihydropteridinediphosphate -> PPi + H+ + Dihydropteroate  (cytosol)
   Genes: 1423725_._3_._peg_._619 or 1423725_._3_._peg_._290

2. 2-amino-4-hydroxy-6-hydroxymethyl-7,8-dihydropteridine:4-aminobenzoate 2-amino-4-hydroxydihydropteridine-6-methenyltransferase, EC 2.5.1.15
   ABEE + 6-hydroxymethyl dihydropterin <-> H2O + Dihydropteroate  (cytosol)
   Genes: 1423725_._3_._peg_._619 or 1423725_._3_._peg_._290

3. 7,8-dihydropteroate:L-glutamate ligase (ADP-forming), EC 6.3.2.12, 6.3.2.17
   ATP + L-Glutamate + Dihydropteroate -> ADP + Phosphate + H+ + Dihydrofolate  (cytosol)
   Genes: (1423725_._3_._peg_._1617 or 1423725_._3_._peg_._620) and (1423725_._3_._peg_._1617 or 1423725_._3_._peg_._620)

4. chorismate:L-glutamine aminotransferase, EC 2.6.1.85
   L-Glutamine + Chorismate <-> L-Glutamate + ADC  (cytosol)
   Genes: 1423725_._3_._peg_._1044

5. Tetrahydrofolate:L-glutamate gamma-ligase (ADP-forming), EC 6.3.2.17
   ATP + L-Glutamate + Tetrahydrofolate -> ADP + Phosphate + H+ + THF-L-glutamate  (cytosol)
   Genes: (1423725_._3_._peg_._1617 or 1423725_._3_._peg_._620) and (1423725_._3_._peg_._1617 or 1423725_._3_._peg_._620)

6. GTP 8,9-hydrolase, EC 3.5.4.16
   H2O + GTP -> Formamidopyrimidine nucleoside triphosphate  (cytosol)
   Genes: 1423725_._3_._peg_._621 or 1423725_._3_._peg_._1205

7. formamidopyrimidine nucleoside triphosphate amidohydrolase, EC 3.5.4.16
   H2O + Formamidopyrimidine nucleoside triphosphate <-> Formate + H+ + 2,5-Diaminopyrimidine nucleoside triphosphate  (cytosol)
   Genes: 1423725_._3_._peg_._621 or 1423725_._3_._peg_._1205

8. 2,5-Diaminopyrimidine nucleoside triphosphate mutase, EC 3.5.4.16
   2,5-Diaminopyrimidine nucleoside triphosphate <-> 2,5-Diamino-6-(5'-triphosphoryl-3',4'-trihydroxy-2'-oxopentyl)- amino-4-oxopyrimidine  (cytosol)
   Genes: 1423725_._3_._peg_._621 or 1423725_._3_._peg_._1205

9. 2-Amino-4-hydroxy-6-(erythro-1,2,3-trihydroxypropyl) dihydropteridine triphosphate hydrolase, EC 3.5.4.16
   2,5-Diamino-6-(5'-triphosphoryl-3',4'-trihydroxy-2'-oxopentyl)- amino-4-oxopyrimidine -> H2O + 7,8-Dihydroneopterin 3'-triphosphate  (cytosol)
   Genes: 1423725_._3_._peg_._621 or 1423725_._3_._peg_._1205

Genes: 1423725_._3_._peg_._619, 1423725_._3_._peg_._290, 1423725_._3_._peg_._621, 1423725_._3_._peg_._1205, 1423725_._3_._peg_._1044, 1423725_._3_._peg_._1617, 1423725_._3_._peg_._620